# Degradation of flavonoids - Enterobacter hormaechei subsp. hoffmannii ECNIH3
KEGG pathway ecla00946
Organism: Enterobacter hormaechei subsp. hoffmannii ECNIH3 (Prokaryotes > Bacteria > Enterobacteria > Enterobacter)
Genes are placed on KEGG's reference pathway by orthology. The organism may not use every step.
Class: Metabolism > Biosynthesis of other secondary metabolites

## Reactions
- Daidzin => Daidzein. Daidzin + H2O <=> Daidzein + beta-D-Glucose (R13051, EC 3.2.1.21). Catalysed by beta-glucosidase: ECNIH3_14530.
- Genistin => Genistein. Genistin + H2O <=> Genistein + beta-D-Glucose (R13052, EC 3.2.1.21). Catalysed by beta-glucosidase: ECNIH3_14530.
- Isoquercitrin => Quercetin. Isoquercitrin + H2O <=> Quercetin + beta-D-Glucose (R13065, EC 3.2.1.21). Catalysed by beta-glucosidase: ECNIH3_14530.
- Naringenin 7-O-beta-D-glucoside => Naringenin. Naringenin 7-O-beta-D-glucoside + H2O <=> Naringenin + beta-D-Glucose (R13081, EC 3.2.1.21). Catalysed by beta-glucosidase: ECNIH3_14530.
